119857.297 (emmamglass/Bacterial_Pathogens_GENRE_Database): Ascorbate and aldarate metabolism
Organism: Francisella tularensis subsp. holarctica
3 reactions and 3 genes.
The model file names no subsystems; reactions are grouped by the subsystem or pathway that their identifiers have in BiGG, VMH, KEGG or MetaCyc, so a group may be only a fragment of its pathway.
Identifiers like saci:Sinac_5692 are KEGG genes, often of other species, which seem to stand in for this genome's matching genes.

reaction | equation | compartment | EC | gene rule | PMID
L-ascorbate 6-phosphate lactonase | L-Ascorbate 6-phosphate + H2O ⇌ 3-keto-L-gulonate-6-phosphate | cytosol | 3.1.1.- | saci:Sinac_5692 | -
L-Gulono-1,4-lactone lactonohydrolase | L-Gulonolactone + H2O ⇌ Gulonate + H+ | cytosol | 3.1.1.17, 3.1.1.25 | gmr:GmarT_39380 | -
D-Glucuronolactone:NAD+ oxidoreductase | Glucurone + 2 H2O + NAD ⇌ D-Glucarate + NADH + 3 H+ | cytosol | 1.2.1.3 | ftu:FTT_0552 | -

Genes: saci:Sinac_5692, gmr:GmarT_39380, ftu:FTT_0552